One subsystem of Halo_GEM_v2 (Halo-GEM), a genome-scale metabolic model of an organism that the file does not name: 3 reactions and 2 genes.

- D-3-Hydroxyhexanoyl-[acp] -> H2O + Trans-Hex-2-enoyl-[acyl-carrier protein] in the cytosol. (3R)-3-hydroxyhexanoyl-[acp] dehydratase;(R)3-hydroxyhexanoyl-[acp]-[acyl-carrier protein]hydro-lyase (trans-hex-2-enoyl-[acyl-carrier-protein]-forming);(3R)-3-hydroxyhexanoyl-[acyl-carrier protein] dehydratase;(R)-3-hydroxyhexanoyl-[acp] dehydratase (EC 4.2.1.59), encoded by TD01GL000534.
- Acetoacetyl-ACP + Nicotinamide adenine dinucleotide phosphate - reduced + H+ -> Beta-3-hydroxybutyryl-ACPs + Nicotinamide adenine dinucleotide phosphate in the cytosol. acetoacetyl-[acp] reductase;acetoacyl-[acp] reductase;acetoacetyl-[acyl-carrier-protein]:NADPH+ oxidoreductase;acetoacetyl-[acyl-carrier protein] reductase (EC 1.1.1.100), encoded by TD01GL002267.
- Beta-3-hydroxybutyryl-ACPs -> H2O + Crotonyl-ACPs in the cytosol. (3R)-3-hydroxybutanoyl-[acyl-carrier protein] dehydratase;(3R)-3-hydroxybutanoyl-[acp] dehydratase;(R)-3-hydroxybutanoyl-[acyl-carrier protein] hydro-lyase (EC 4.2.1.59), encoded by TD01GL000534.

Subsystem: octanoyl-[acyl-carrier protein] biosynthesis (mitochondria, yeast);myristate biosynthesis (mitochondria);palmitate biosynthesis II (bacteria and plant cytoplasm)